GCF_000008765.1-checkpoint (canc1993/cheshire-gapfilling): Pentose phosphate pathway
Organism: an organism or community that the file does not name
10 reactions and 14 genes.
The model file names no subsystems; reactions are grouped by the subsystem or pathway that their identifiers have in BiGG, VMH, KEGG or MetaCyc, so a group may be only a fragment of its pathway.

reaction | equation | compartment | EC | gene rule | PMID
EDD: 6-phosphogluconate dehydratase | 6-Phospho-D-gluconate → 2-Dehydro-3-deoxy-D-gluconate 6-phosphate + H2O | cytosol | 4.2.1.12 | NP_349824.1 | -
EDA: 2-dehydro-3-deoxy-phosphogluconate aldolase | 2-Dehydro-3-deoxy-D-gluconate 6-phosphate → Glyceraldehyde 3-phosphate + Pyruvate | cytosol | 4.1.2.55 | NP_349575.1 | -
TALA: Transaldolase | Glyceraldehyde 3-phosphate + Sedoheptulose 7-phosphate ⇌ D-Erythrose 4-phosphate + D-Fructose 6-phosphate | cytosol | 2.2.1.2 | NP_347975.1 | -
FBA3: Sedoheptulose 1,7-bisphosphate D-glyceraldehyde-3-phosphate-lyase | Sedoheptulose 1,7-bisphosphate ⇌ Dihydroxyacetone phosphate + D-Erythrose 4-phosphate | cytosol | 4.1.2.13 | NP_149228.1 | -
TKT2: Transketolase | D-Erythrose 4-phosphate + D-Xylulose 5-phosphate ⇌ D-Fructose 6-phosphate + Glyceraldehyde 3-phosphate | cytosol | 2.2.1.1 | G_NP_347580_1 or NP_347976.1 | -
TKT1: Transketolase | Alpha-D-Ribose 5-phosphate + D-Xylulose 5-phosphate ⇌ Glyceraldehyde 3-phosphate + Sedoheptulose 7-phosphate | cytosol | 2.2.1.1 | G_NP_347580_1 or NP_347976.1 | -
PFK_3: Phosphofructokinase (s7p) | ATP + Sedoheptulose 7-phosphate → ADP + H+ + Sedoheptulose 1,7-bisphosphate | cytosol | 2.7.1.11 | NP_347157.1 | -
G6PI: Glucose 6 phosphate isomerase | D-Glucose 6-phosphate ⇌ Beta D glucose 6 phosphate | cytosol | 5.3.1.9 | NP_349287.1 | -
RPI: Ribose-5-phosphate isomerase | Alpha-D-Ribose 5-phosphate ⇌ D-Ribulose 5-phosphate | cytosol | 5.3.1.6 | G_NP_347362_1 or NP_348059.1 or NP_349483.1 or NP_349555.1 or NP_349556.1 | -
RPE: Ribulose 5-phosphate 3-epimerase | D-Ribulose 5-phosphate ⇌ D-Xylulose 5-phosphate | cytosol | 5.1.3.1 | NP_348356.1 | -